One subsystem of C_difficile_630 (cumbof/muODE), a genome-scale metabolic model of an organism or community that the file does not name: 4 reactions and 13 genes.

1. ATP:D-tagatose-6-phosphate 1-phosphotransferase, EC 2.7.1.11
   ATP + D-Tagatose 6-phosphate → H+ + ADP + D-Tagatose 1,6-biphosphate  (cytosol)
   Genes: NC_009089_1_3521

2. D-tagatose 1,6-bisphosphate D-glyceraldehyde-3-phosphate-lyase (glycerone-phosphate-forming), EC 4.1.2.40
   D-Tagatose 1,6-biphosphate ⇌ Glycerone-phosphate + Glyceraldehyde3-phosphate  (cytosol)
   Genes: NC_009089_1_3185 or NC_009089_1_3247 or NC_009089_1_3576 or NC_009089_1_416

3. Lactose 6-phosphate 6-phosphogalactohydrolase, EC 3.2.1.85
   H2O + Lactose-6-phosphate → beta-D-Glucose + 6-Phospho-D-galactose  (cytosol)
   Genes: NC_009089_1_3190 or NC_009089_1_3206 or NC_009089_1_3207 or NC_009089_1_3226 or NC_009089_1_3236 or NC_009089_1_3248 or NC_009089_1_401 or NC_009089_1_833

4. 6-phospho-beta-galactosidase, EC 3.2.1.85
   H2O + Lactose-6-phosphate → D-Glucose + 6-Phospho-D-galactose  (cytosol)
   Genes: NC_009089_1_3190 or NC_009089_1_3206 or NC_009089_1_3207 or NC_009089_1_3226 or NC_009089_1_3236 or NC_009089_1_3248 or NC_009089_1_401 or NC_009089_1_833

Genes: NC_009089_1_3185, NC_009089_1_3247, NC_009089_1_3576, NC_009089_1_416, NC_009089_1_3521, NC_009089_1_3190, NC_009089_1_3206, NC_009089_1_3207, NC_009089_1_3226, NC_009089_1_3236, NC_009089_1_3248, NC_009089_1_401, NC_009089_1_833

Subsystem: lactose and galactose degradation I